One subsystem of bin_004 (David-Lee86/min-com-choc), a genome-scale metabolic model of an organism or community that the file does not name: 6 reactions and 9 genes.

- 2 ATP + L-glutamine + hydrogencarbonate + H2O -> L-glutamate + carbamoyl phosphate + 2 ADP + phosphate + 2 H+ in the cytosol. Carbon-dioxide:L-glutamine amido-ligase (ADP-forming,, encoded by (bin_004_contig1_253851_256385_+) or (bin_004_contig1_252773_253870_+) or (bin_004_contig3_178418_181588_+) or (bin_004_contig3_177331_178416_+).
- L-aspartate + carbamoyl phosphate -> H+ + N-carbamoyl-L-aspartate + phosphate in the cytosol. Carbamoyl-phosphate:L-aspartate carbamoyltransferase, encoded by bin_004_contig3_175090_176061_+.
- H+ + N-carbamoyl-L-aspartate -> (S)-dihydroorotate + H2O in the cytosol. (S)-Dihydroorotate amidohydrolase, encoded by bin_004_contig3_176058_177326_+.
- an electron-transfer quinone + (S)-dihydroorotate -> an electron-transfer quinol + orotate in the cytosol. dihydoorotic acid dehydrogenase (quinone8), encoded by bin_004_contig3_181592_182527_+.
- 5-phospho-α-D-ribose 1-diphosphate + orotate -> orotidine 5'-phosphate + diphosphate in the cytosol. Orotidine-5'-phosphate:pyrophosphate phosphoribosyltransferase, encoded by bin_004_contig5_114386_115018_+.
- H+ + orotidine 5'-phosphate -> CO2 + UMP in the cytosol. Orotidine-5'-phosphate carboxy-lyase, encoded by bin_004_contig5_113629_114210_+.

Subsystem: UMP biosynthesis I